sboModelWorkspacePostProteins (franciscozorrilla/Chalmers-iGEM2018): Arginine and proline metabolism
Organism: Saccharomyces cerevisiae S288C
32 reactions and 18 genes.

- H+ + S-adenosyl-L-methionine → CO2 + S-adenosylmethioninamine in the cytoplasm. adenosylmethionine decarboxylase (EC 4.1.1.50), encoded by SPE2 [YOL052C].
- putrescine + S-adenosylmethioninamine → 5'-S-methyl-5'-thioadenosine + H+ + spermidine in the cytoplasm. spermidine synthase (EC 2.5.1.16), encoded by SPE3 [YPR069C].
- S-adenosylmethioninamine + spermidine → 5'-S-methyl-5'-thioadenosine + H+ + spermine in the cytoplasm. spermine synthase (EC 2.5.1.22), encoded by SPE4 [YLR146C].
- H2O + oxygen + spermine → 3-aminopropanal + hydrogen peroxide + spermidine in the cytoplasm. poylamine oxidase (EC 1.5.3.17), encoded by FMS1 [YMR020W].
- acetaldehyde + H2O + NAD → acetate + 2 H+ + NADH in the mitochondrion. aldehyde dehydrogenase (acetylaldehyde, NAD) (EC 1.2.1.5), encoded by ALD4 [YOR374W].
- acetaldehyde + H2O + NADP(+) → acetate + 2 H+ + NADPH in the mitochondrion. aldehyde dehydrogenase (acetylaldehyde, NADP) (EC 1.2.1.5), encoded by ALD5 [YER073W] or ALD4 [YOR374W].
- H2O + indol-3-ylacetaldehyde + NAD → 2 H+ + indole-3-acetate + NADH in the mitochondrion. aldehyde dehydrogenase (indole-3-acetaldehyde, NAD) (EC 1.2.1.5), encoded by ALD4 [YOR374W].
- H2O + indol-3-ylacetaldehyde + NADP(+) → 2 H+ + indole-3-acetate + NADPH in the mitochondrion. aldehyde dehydrogenase (indole-3-acetaldehyde, NADP) (EC 1.2.1.5), encoded by ALD5 [YER073W] or ALD4 [YOR374W].
- 4-aminobutanal + H2O + NAD → gamma-aminobutyrate + 2 H+ + NADH in the mitochondrion. Aminobutyraldehyde dehydrogenase (EC 1.2.1.5), encoded by ALD4 [YOR374W].
- H2O + L-arginine → ornithine + urea in the cytoplasm. arginase (EC 3.5.3.1), encoded by CAR1 [YPL111W].
- H+ + ornithine → CO2 + putrescine in the cytoplasm. ornithine decarboxylase (EC 4.1.1.17), encoded by SPE1 [YKL184W].
- 2-oxoglutarate + ornithine → L-glutamate + L-glutamic 5-semialdehyde in the cytoplasm. ornithine transaminase (EC 2.6.1.13), encoded by CAR2 [YLR438W].
- 2-oxoglutarate + L-aspartate ⇌ L-glutamate + oxaloacetate in the cytoplasm. aspartate transaminase (EC 2.6.1.1), encoded by AAT2 [YLR027C].
- ATP + L-glutamate → ADP + L-gamma-glutamyl phosphate in the cytoplasm. glutamate 5-kinase (EC 2.7.2.11), encoded by PRO1 [YDR300C].
- H+ + L-gamma-glutamyl phosphate + NADPH → L-glutamic 5-semialdehyde + NADP(+) + phosphate in the cytoplasm. glutamate-5-semialdehyde dehydrogenase (EC 1.2.1.41), encoded by PRO2 [YOR323C].
- acetaldehyde + H2O + NADP(+) → acetate + 2 H+ + NADPH in the cytoplasm. aldehyde dehydrogenase (acetaldehyde, NADP) (EC 1.2.1.4), encoded by ALD6 [YPL061W].
- H2O + indol-3-ylacetaldehyde + NADP(+) → 2 H+ + indole-3-acetate + NADPH in the cytoplasm. aldehyde dehydrogenase (indole-3-acetaldehyde, NADP) (EC 1.2.1.4), encoded by ALD6 [YPL061W].
- cytosine + H+ + H2O → ammonium + uracil in the cytoplasm. cytosine deaminase (EC 3.5.4.1), encoded by FCY1 [YPR062W].
- 1-pyrroline-3-hydroxy-5-carboxylic acid + 2 H2O + NAD ⇌ erythro-4-hydroxy-L-glutamic acid + H+ + NADH in the mitochondrion. L-1-pyrroline-3-hydroxy-5-carboxylate dehydrogenase (EC 1.2.1.88), encoded by PUT2 [YHR037W].
- H2O + L-4-hydroxyglutamic semialdehyde + NAD ⇌ erythro-4-hydroxy-L-glutamic acid + 2 H+ + NADH in the mitochondrion. L-4-hydroxyglutamate semialdehyde dehydrogenase (EC 1.2.1.88), encoded by PUT2 [YHR037W].
- 2-oxoglutarate + erythro-4-hydroxy-L-glutamic acid → 4-hydroxy-2-oxoglutarate + L-glutamate in the mitochondrion. L-erythro-4-hydroxyglutamate:2-oxoglutarate aminotransferase (EC 2.6.1.1), encoded by AAT1 [YKL106W].
- 1-pyrroline-5-carboxylate + 2 H2O + NAD ⇌ H+ + L-glutamate + NADH in the mitochondrion. 1-pyrroline-5-carboxylate dehydrogenase (EC 1.2.1.88), encoded by PUT2 [YHR037W].
- L-glutamate + oxaloacetate → 2-oxoglutarate + L-aspartate in the mitochondrion. aspartate transaminase (EC 2.6.1.1), encoded by AAT1 [YKL106W].
- 2-oxoglutarate + erythro-4-hydroxy-L-glutamic acid → 4-hydroxy-2-oxoglutarate + L-glutamate in the cytoplasm. L-erythro-4-hydroxyglutamate:2-oxoglutarate aminotransferase (EC 2.6.1.1), encoded by AAT2 [YLR027C].
- 1-pyrroline-3-hydroxy-5-carboxylic acid + 2 H+ + NADPH → L-proline + NADP(+) in the cytoplasm. L-hydroxyproline reductase (NADP) (EC 1.5.1.2), encoded by PRO3 [YER023W].
- H2O + N(1)-acetylspermine + oxygen → 3-aminopropanal + hydrogen peroxide + N(1)-acetylspermidine in the cytoplasm. poylamine oxidase (EC 1.5.3.17), encoded by FMS1 [YMR020W].
- H2O + N(1)-acetylspermidine + oxygen → 3-aminopropanal + hydrogen peroxide + N-acetylputrescine in the cytoplasm. polyamine oxidase (EC 1.5.3.17), encoded by FMS1 [YMR020W].
- FAD + L-proline → 1-pyrroline-5-carboxylate + FADH2 in the mitochondrion. proline oxidase (NAD) (EC 1.5.5.2), encoded by PUT1 [YLR142W].
- 1-pyrroline-5-carboxylate + 2 H+ + NADPH → L-proline + NADP(+) in the cytoplasm. pyrroline-5-carboxylate reductase (EC 1.5.1.2), encoded by PRO3 [YER023W].
- 2-oxoglutarate + L-aspartate ⇌ L-glutamate + oxaloacetate in the peroxisome. aspartate transaminase (EC 2.6.1.1), encoded by AAT2 [YLR027C].
- 3-(4-hydroxyphenyl)pyruvate + L-glutamate → 2-oxoglutarate + L-tyrosine in the peroxisome. tyrosine transaminase (EC 2.6.1.1), encoded by AAT2 [YLR027C].
- 2-oxoglutarate + erythro-4-hydroxy-L-glutamic acid → 4-hydroxy-2-oxoglutarate + L-glutamate in the peroxisome. L-erythro-4-hydroxyglutamate:2-oxoglutarate aminotransferase (EC 2.6.1.1), encoded by AAT2 [YLR027C].